A KEGG organism pathway
Organism: Bradyrhizobium sp. C-145 (Prokaryotes > Bacteria > Alphaproteobacteria > Bradyrhizobium)
Derived from the reference map by orthology, which does not show that the pathway is active here.

## Genes
* LRP30_12995: TolC family outer membrane protein [K12340]
* LRP30_19935: TolC family outer membrane protein [K12340]
* LRP30_07735: HlyD family type I secretion periplasmic adaptor subunit [K11003]
* LRP30_15585: HlyD family type I secretion periplasmic adaptor subunit [K11003]
* LRP30_07730: type I secretion system permease/ATPase [K11004]
* LRP30_15580: peptidase domain-containing ABC transporter [K11004]
* sctJ (LRP30_07145): type III secretion inner membrane ring lipoprotein SctJ [K03222]
* sctR (LRP30_07175): type III secretion system export apparatus subunit SctR [K03226]
* LRP30_07180: flagellar biosynthetic protein FliQ [K03227]
* sctT (LRP30_07185): type III secretion system export apparatus subunit SctT [K03228]
* LRP30_07190: EscU/YscU/HrcU family type III secretion system export apparatus switch protein [K03229]
* sctV (LRP30_07075): type III secretion system export apparatus subunit SctV [K03230]
* sctN (LRP30_07160): type III secretion system ATPase SctN [K03224; EC 7.4.2.8]
* sctQ (LRP30_07170): type III secretion system cytoplasmic ring protein SctQ [K03225]
* sctL (LRP30_07155): type III secretion system stator protein SctL [K03223]
* LRP30_26265: preprotein translocase subunit SecD [K03072]
* secD (LRP30_20935): protein translocase subunit SecD [K03072]
* secF (LRP30_20930): protein translocase subunit SecF [K03074]
* secE (LRP30_24445): preprotein translocase subunit SecE [K03073]
* secG (LRP30_21600): preprotein translocase subunit SecG [K03075]
* secY (LRP30_24265): preprotein translocase subunit SecY [K03076]
* yajC (LRP30_20940): preprotein translocase subunit YajC [K03210]
* yidC (LRP30_02395): membrane protein insertase YidC [K03217]
* LRP30_29120: prepilin peptidase [K03070; EC 7.4.2.8]
* secA (LRP30_43135): preprotein translocase subunit SecA [K03070; EC 7.4.2.8]
* ftsY (LRP30_00825): signal recognition particle-docking protein FtsY [K03110]
* secB (LRP30_44855): protein-export chaperone SecB [K03071]
* ffh (LRP30_00785): signal recognition particle protein [K03106; EC 3.6.5.4]
* LRP30_20995: twin-arginine translocase TatA/TatE family subunit [K03116]
* tatB (LRP30_20990): Sec-independent protein translocase protein TatB [K03117]
* tatC (LRP30_20985): twin-arginine translocase subunit TatC [K03118]
* LRP30_06310: conjugal transfer protein TraG [K03205; EC 7.4.2.8]
* LRP30_07365: type IV secretory system conjugative DNA transfer family protein [K03205; EC 7.4.2.8]

The pathway described above: Bacterial secretion system - Bradyrhizobium sp. C-145
KEGG pathway braz03070
Class: Environmental Information Processing > Membrane transport

Gram-negative bacteria secrete a wide range of proteins whose functions include biogenesis of organelles, such as pilli and flagella, nutrient acquisition, virulence, and efflux of drugs and other toxins. Six distinct secretion systems have been shown to mediate protein export through the inner and outer membranes of Gram-negative bacteria. These pathways are highly conserved throughout the Gram-negative bacterial species. In Gram-positive bacteria, secreted proteins are commonly translocated across the single membrane by the Sec pathway or the two-arginine (Tat) pathway.
